One subsystem of 1208 (emmaatlls/git_repository_emma), a genome-scale metabolic model of an organism or community that the file does not name: 3 reactions and 9 genes.
The model file names no subsystems; reactions are grouped by the subsystem or pathway that their identifiers have in BiGG, VMH, KEGG or MetaCyc, so a group may be only a fragment of its pathway.

1. Alcohol dehydrogenase  glycerol  NADP, EC 1.1.1.2, 1.1.1.21, 1.1.1.372, 1.1.1.72
   D-Glyceraldehyde + H+ + NADPH <=> Glycerol + NADP+  (cytosol)
   Genes: GJPKOK_00635 or GJPKOK_00665 or GJPKOK_00695

2. Dihydroxyacetone kinase, EC 2.7.1.29
   ATP + Dihydroxyacetone => ADP + Dihydroxyacetone phosphate + H+  (cytosol)
   Genes: GJPKOK_02021 or GJPKOK_03820

3. D-Glyceraldehyde dehydrogenase, EC 1.2.1.3
   D-Glyceraldehyde + H2O + NAD+ => (R)-Glycerate + 2 H+ + NADH  (cytosol)
   Genes: GJPKOK_00016 or GJPKOK_00449 or GJPKOK_01169 or GJPKOK_01170

Subsystem: Glycerolipid metabolism